One subsystem of Model Exported from COBRA Toolbox (hongzhonglu/yeast_GEM_multi_omics_analysis), a genome-scale metabolic model of Saccharomyces cerevisiae S288C: 28 reactions and 1 gene.

reaction | equation | compartment | EC | gene rule | PMID
ADP/ATP transporter | ADP (s_0399) + ATP (s_0434) + H+ (s_0801) => ADP (s_0394) + ATP (s_0439) + H+ (s_0794) | cytoplasm | - | ANT1 | -
AMP/ATP transporter | AMP (s_0426) + ATP (s_0434) + H+ (s_0801) => AMP (s_0423) + ATP (s_0439) + H+ (s_0794) | cytoplasm | - | ANT1 | -
4-hydroxy-2-oxoglutarate transport | 4-hydroxy-2-oxoglutarate (s_0282) <=> 4-hydroxy-2-oxoglutarate (s_0284) | cytoplasm | - | - | -
acetylcarnitine transport | O-acetylcarnitine (s_1237) => O-acetylcarnitine (s_1235) | cytoplasm | - | - | -
AKG transporter, peroxisome | 2-oxoglutarate (s_0180) <=> 2-oxoglutarate (s_0184) | cytoplasm | - | - | -
aspartate-glutamate transporter | L-aspartate (s_0973) + L-glutamate (s_0995) <=> L-aspartate (s_0976) + L-glutamate (s_0991) | cytoplasm | - | - | -
carnitine transport | (R)-carnitine (s_0021) => (R)-carnitine (s_0024) | cytoplasm | - | - | -
carnitine-acetylcarnitine carrier | (R)-carnitine (s_0021) + O-acetylcarnitine (s_1237) => (R)-carnitine (s_0024) + O-acetylcarnitine (s_1235) | cytoplasm | - | - | -
CO2 transport | CO2 (s_0456) <=> CO2 (s_0462) | cytoplasm | - | - | -
coenzyme A transport | CoA (s_0534) <=> CoA (s_0529) | cytoplasm | - | - | -
diphosphate transport | diphosphate (s_0633) <=> diphosphate (s_0638) | cytoplasm | - | - | -
fatty acid transport | octanoate (s_1248) <=> octanoate (s_1253) | cytoplasm | - | - | -
glyoxylate transport | glyoxylate (s_0779) <=> glyoxylate (s_0781) | cytoplasm | - | - | -
H+ diffusion | H+ (s_0794) <=> H+ (s_0801) | cytoplasm | - | - | -
L-erythro-4-hydroxyglutamate transport | erythro-4-hydroxy-L-glutamic acid (s_0677) <=> erythro-4-hydroxy-L-glutamic acid (s_0679) | cytoplasm | - | - | -
NMN transport | NMN (s_1224) <=> NMN (s_1228) | cytoplasm | - | - | -
O2 transport | oxygen (s_1275) <=> oxygen (s_1279) | cytoplasm | - | - | -
oxidized thioredoxin transport | TRX1 disulphide (s_1620) <=> TRX1 disulphide (s_1623) | cytoplasm | - | - | -
reduced thioredoxin transport | TRX1 (s_1616) <=> TRX1 (s_1619) | cytoplasm | - | - | -
tyrosine transport | L-tyrosine (s_1051) <=> L-tyrosine (s_1054) | cytoplasm | - | - | -
water diffusion | H2O (s_0803) <=> H2O (s_0809) | cytoplasm | - | - | -
butyrate (n-C4:0) transport, cytoplasm-peroxisome | butyrate (s_2828) <=> butyrate (s_2882) | cytoplasm | - | - | -
hexanoate (n-C6:0) transport, cytoplasm-peroxisome | hexanoate (s_2829) <=> hexanoate (s_2883) | cytoplasm | - | - | -
3-(4-hydroxyphenyl)pyruvate transport | 3-(4-hydroxyphenyl)pyruvate (s_0204) + H+ (s_0794) <=> 3-(4-hydroxyphenyl)pyruvate (s_0206) + H+ (s_0801) | cytoplasm | - | - | -
propionate transport, cytosol | propionate (s_4251) <=> propionate (s_4250) | cytoplasm | - | - | -
citrate/isocitrate antiport | citrate (s_0522) + isocitrate (s_0942) <=> citrate (s_0525) + isocitrate (s_0940) | cytoplasm | - | - | -
citrate/malate antiport | (S)-malate (s_0066) + citrate (s_0525) <=> (S)-malate (s_0069) + citrate (s_0522) | cytoplasm | - | - | -
malate/oxaloacetate shuttle | (S)-malate (s_0069) + oxaloacetate (s_1271) <=> (S)-malate (s_0066) + oxaloacetate (s_1274) | cytoplasm | - | - | -

Subsystem: Transport [c, p]